Cardiolipin Biosynthesis CL(11:0/a-15:0/i-22:0/25:0) (SMP0260791)

Organism: Mus musculus
Category: Metabolite Pathway / Metabolic

Summary:
Cardiolipin (CL) is an important component of the inner mitochondrial membrane where it constitutes about 20% of the total lipid composition. It is essential for the optimal function of numerous enzymes that are involved in mitochondrial energy metabolism (Wikipedia). Cardiolipin biosynthesis occurs mainly in the mitochondria, but there also exists an alternative synthesis route for CDP-diacylglycerol that takes place in the endoplasmic reticulum. This second route may supplement this pathway. All membrane-localized enzymes are coloured dark green in the image. First, dihydroxyacetone phosphate (or glycerone phosphate) from glycolysis is used by the cytosolic enzyme glycerol-3-phosphate dehydrogenase [NAD(+)] to synthesize sn-glycerol 3-phosphate. Second, the mitochondrial outer membrane enzyme glycerol-3-phosphate acyltransferase esterifies an acyl-group to the sn-1 position of sn-glycerol 3-phosphate to form 1-acyl-sn-glycerol 3-phosphate (lysophosphatidic acid or LPA). Third, the enzyme 1-acyl-sn-glycerol-3-phosphate acyltransferase converts LPA into phosphatidic acid (PA or 1,2-diacyl-sn-glycerol 3-phosphate) by esterifying an acyl-group to the sn-2 position of the glycerol backbone. PA is then transferred to the inner mitochondrial membrane to continue cardiolipin synthesis. Fourth, magnesium-dependent phosphatidate cytidylyltransferase catalyzes the conversion of PA into CDP-diacylglycerol. Fifth, CDP-diacylglycerol--glycerol-3-phosphate 3-phosphatidyltransferase synthesizes phosphatidylglycerophosphate (PGP). Sixth, phosphatidylglycerophosphatase and protein-tyrosine phosphatase dephosphorylates PGP to form phosphatidylglycerol (PG). Last, cardiolipin synthase catalyzes the synthesis of cardiolipin by transferring a phosphatidyl group from a second CDP-diacylglycerol to PG. It requires a divalent metal cation cofactor.

References:
PMID 3027100, PMID 3755721, PMID 3015943, PMID 1721057, PMID 16682971, PMID 16141072